Thiamine metabolism in an organism or community that the file does not name
Subsystem of Brevinemataceae_MAG_01_testmultiplegenomes (TheMEMOLab/SalmonMicrobialGenomeAtlas_SMGA), a genome-scale metabolic model of an organism or community that the file does not name. It holds 5 reactions and 3 genes.

- 4-Methyl-5-(2-hydroxyethyl)-thiazole + ATP -> 4-Methyl-5-(2-phosphoethyl)-thiazole + ADP + H+ in the cytosol. hydroxyethylthiazole kinase (EC 2.7.1.50), encoded by Brevinemataceae_MAG_01__testmultiplegenomes.RAST.CDS.289.
- 4-Amino-5-hydroxymethyl-2-methylpyrimidine + ATP -> 4-Amino-2-methyl-5-phosphomethylpyrimidine + ADP + H+ in the cytosol. hydroxymethylpyrimidine kinase (ATP) (EC 2.7.1.49), encoded by Brevinemataceae_MAG_01__testmultiplegenomes.RAST.CDS.221.
- 4-Amino-2-methyl-5-phosphomethylpyrimidine + ATP -> 2-Methyl-4-amino-5-hydroxymethylpyrimidine diphosphate + ADP in the cytosol. phosphomethylpyrimidine kinase (EC 2.7.4.7), encoded by Brevinemataceae_MAG_01__testmultiplegenomes.RAST.CDS.221.
- ATP + Thiamin -> ADP + H+ + Thiamin monophosphate in the cytosol. thiamine kinase (EC 2.7.1.89), no gene assigned.
- ATP + Thiamin monophosphate -> ADP + Thiamine diphosphate in the cytosol. thiamine-phosphate kinase (EC 2.7.4.16), encoded by Brevinemataceae_MAG_01__testmultiplegenomes.RAST.CDS.79.

Genes: Brevinemataceae_MAG_01__testmultiplegenomes.RAST.CDS.289, Brevinemataceae_MAG_01__testmultiplegenomes.RAST.CDS.221, Brevinemataceae_MAG_01__testmultiplegenomes.RAST.CDS.79